A KEGG organism pathway
Organism: Vigna umbellata (ricebean) (Eukaryotes > Plants > Eudicots > Pea family)
Derived from the reference map by orthology, which does not show that the pathway is active here.
Only part of this genome's gene assignments is listed here. (part 10 of 12)

## Further reactions
- Nicotinate D-ribonucleotide <=> Nicotinate. Nicotinate D-ribonucleotide + Diphosphate + ADP + Orthophosphate <=> Nicotinate + 5-Phospho-alpha-D-ribose 1-diphosphate + ATP + H2O + H+ (R01724, EC 6.3.4.21). Catalysed by nicotinate phosphoribosyltransferase: 124822132, 124831061, 124831082.
- Nicotinate D-ribonucleotide <=> Deamino-NAD+. Deamino-NAD+ + H2O <=> AMP + Nicotinate D-ribonucleotide (R03004, EC 3.6.1.22, 3.6.1.9). Catalysed by ectonucleotide pyrophosphatase/phosphodiesterase family member 1/3: LOC124845738; NAD+ diphosphatase: 124824682, 124837019, NUDX19 (124848905).
- Nicotinate D-ribonucleotide <=> Nicotinate D-ribonucleoside. Nicotinate D-ribonucleotide + H2O <=> Nicotinate D-ribonucleoside + Orthophosphate (R03346, EC 3.1.3.5). Catalysed by 5'/3'-nucleotidase: 124839302, 124841718, 124843855, 124848253.
- Nicotinate D-ribonucleoside <=> Nicotinate. Nicotinate D-ribonucleoside + H2O <=> Nicotinate + D-Ribose (R10046, EC 3.2.2.3). Catalysed by uridine nucleosidase: LOC124833102, URH1, LOC148201263.
- NAD+ <=> NADP+. ATP + NAD+ <=> ADP + NADP+ (R00104, EC 2.7.1.23). Catalysed by NAD+ kinase: 124827614, NADK2 (124830861), 124837637.
- NAD+ <=> Nicotinamide. NAD+ + Histone N6-acetyl-L-lysine + H2O <=> Nicotinamide + Histone-L-lysine + O-Acetyl-ADP-ribose + H+ (R10633, EC 2.3.1.286). Catalysed by NAD-dependent protein deacetylase/lipoamidase sirtuin 4: SRT2 (124823063).
- NAD+ <=> Nicotinamide. NAD+ + Protein N6-acetyl-L-lysine + H2O <=> Nicotinamide + Protein lysine + O-Acetyl-ADP-ribose + H+ (R10634, EC 2.3.1.286). Catalysed by NAD-dependent protein deacetylase/lipoamidase sirtuin 4: SRT2.
- dGDP <=> dGTP. dGTP + Pyruvate <=> dGDP + Phosphoenolpyruvate (R01858, EC 2.7.1.40). Catalysed by pyruvate kinase: LOC124822040, PKP-BETA1, PKP3, PKP-ALPHA, LOC124825618, LOC124825782, LOC124831390, LOC124835547, LOC124835839, LOC124836855, LOC124843881, LOC124843912, LOC148194047, LOC148200469.
- dGDP <=> dGMP. ATP + dGMP <=> ADP + dGDP (R02090, EC 2.7.4.8). Catalysed by guanylate kinase: 124832367, 124842336, 124848596.
- dCDP <=> dCMP. ATP + dCMP <=> ADP + dCDP (R01665, EC 2.7.4.14). Catalysed by UMP-CMP kinase: 124840569, 124840570, 124844412.
- dCDP <=> dCMP. dCDP + H2O <=> dCMP + Orthophosphate (R01667, EC 3.6.1.12). Catalysed by dCTP diphosphatase: 124820199, 124821835, 124827087.
- Links Enzyme N6-(lipoyl)lysine + 4-Methyl-2-oxopentanoate and [Dihydrolipoyllysine-residue (2-methylpropanoyl)transferase] S-(3-methylbutanoyl)dihydrolipoyllysine. 4-Methyl-2-oxopentanoate + Enzyme N6-(lipoyl)lysine <=> [Dihydrolipoyllysine-residue (2-methylpropanoyl)transferase] S-(3-methylbutanoyl)dihydrolipoyllysine + CO2 (R01702, EC 1.2.4.4). Catalysed by 2-oxoisovalerate dehydrogenase E1 component subunit alpha: 124819853, 124829418; 2-oxoisovalerate dehydrogenase E1 component subunit beta: 124838783.
- (22S)-22-Hydroxycampest-4-en-3-one <=> Campest-4-en-3-one. Campest-4-en-3-one + Oxygen + [Reduced NADPH---hemoprotein reductase] <=> (22S)-22-Hydroxycampest-4-en-3-one + [Oxidized NADPH---hemoprotein reductase] + H2O (R07452, EC 1.14.14.178). Catalysed by steroid 22S-hydroxylase: DWF4, 124826501.
- 22alpha-Hydroxy-5alpha-campestan-3-one <=> 5alpha-Campestan-3-one. 5alpha-Campestan-3-one + Oxygen + [Reduced NADPH---hemoprotein reductase] <=> 22alpha-Hydroxy-5alpha-campestan-3-one + [Oxidized NADPH---hemoprotein reductase] + H2O (R07453, EC 1.14.14.178). Catalysed by steroid 22S-hydroxylase: DWF4, 124826501.
- 5alpha-Campestan-3-one <=> Campest-4-en-3-one. Campest-4-en-3-one + NADPH + H+ <=> 5alpha-Campestan-3-one + NADP+ (R07429, EC 1.3.1.22). Catalysed by steroid 5-alpha-reductase: DET2.
- 6-Deoxoteasterone <=> 6-Deoxocathasterone. 6-Deoxocathasterone + Oxygen <=> 6-Deoxoteasterone + H2O (R07448, EC 1.14.-.-). Catalysed by 3-epi-6-deoxocathasterone 23-monooxygenase: 124819874, 124834822; 3-epi-6-deoxocathasterone 23-monooxygenase: CYP90D1.
- 3-Dehydro-6-deoxoteasterone <=> 6-Deoxoteasterone. 6-Deoxoteasterone + [Reduced NADPH---hemoprotein reductase] + Oxygen <=> 3-Dehydro-6-deoxoteasterone + [Oxidized NADPH---hemoprotein reductase] + 2 H2O (R12965, EC 1.14.19.79). Catalysed by 3beta,22alpha-dihydroxysteroid 3-dehydrogenase: 124840902, 124840912, CPD.
- 1,4-beta-D-Mannan <=> D-Mannose. 1,4-beta-D-Mannan + (n-1) H2O <=> n D-Mannose (R01332, EC 3.2.1.78). Catalysed by mannan endo-1,4-beta-mannosidase: 124824626, 124827417, 124829045, 124830621, 124833840, 124840834, 124844420.
- GDP-mannose <=> GDP-L-gulose (R07672, EC 5.1.3.18). Catalysed by GDP-D-mannose 3', 5'-epimerase: GME, 124845500, 124845501.
- GDP-L-gulose <=> GDP-L-galactose (R07673, EC 5.1.3.-). Catalysed by GDP-D-mannose 3', 5'-epimerase: GME, 124845500, 124845501.
- Ascorbate <=> Dehydroascorbate. Oxygen + 2 Ascorbate <=> 2 Dehydroascorbate + 2 H2O (R00068, EC 1.10.3.3). Catalysed by L-ascorbate oxidase: 124820542, 124822518, 124834194, 124834791, 124838591, 124838592, 124848176.
- Ascorbate <=> Monodehydroascorbate. NAD+ + 2 Ascorbate <=> NADH + 2 Monodehydroascorbate + H+ (R00095, EC 1.6.5.4). Catalysed by monodehydroascorbate reductase (NADH): 124822353, MDAR6 (124827297), 124848978.
- Ascorbate <=> Dehydroascorbate. Ascorbate + Hydrogen peroxide <=> Dehydroascorbate + 2 H2O (R00644, EC 1.11.1.11). Catalysed by L-ascorbate peroxidase: LOC124823125 (124823125), LOC124835734 (124835734), LOC124838303 (124838303), APX3 (124840963), 124848319, LOC124848328 (124848328), APX6 (124849005).
- Ascorbate <=> Dehydroascorbate. Dehydroascorbate + 2 Glutathione <=> Glutathione disulfide + Ascorbate (R01108, EC 1.8.5.1). Catalysed by glutathione dehydrogenase/transferase: 124832730, 124834120, 124846323.
- Ascorbate <=> Monodehydroascorbate. 2 Ascorbate + Hydrogen peroxide <=> 2 Monodehydroascorbate + 2 H2O (R09540, EC 1.11.1.11). Catalysed by L-ascorbate peroxidase: LOC124823125, LOC124835734, LOC124838303, APX3, 124848319, LOC124848328, APX6.
- Formate <=> CO2. Formate + NAD+ <=> H+ + CO2 + NADH (R00519, EC 1.17.1.9). Catalysed by formate dehydrogenase: 124838770, 124842268.
- Oxalate <=> Oxalyl-CoA. ATP + Oxalate + CoA <=> AMP + Diphosphate + Oxalyl-CoA (R01558, EC 6.2.1.8). Catalysed by oxalate---CoA ligase: 124828696, 124837472, 124837499, 124846825, 124846826.
- 4-Guanidinobutanamide <=> 4-Guanidinobutanoate. 4-Guanidinobutanamide + H2O <=> 4-Guanidinobutanoate + Ammonia (R03180, EC 3.5.1.4). Catalysed by amidase: 124828809, 124844948.
- Indole <=> L-Tryptophan. L-Serine + Indole <=> L-Tryptophan + H2O (R00674, EC 4.2.1.20). Catalysed by tryptophan synthase alpha chain: 124829684, 124835820; tryptophan synthase beta chain: 124820894; tryptophan synthase beta chain: 124839581.
- Pyridoxal phosphate <=> Pyridoxamine phosphate. Pyridoxamine phosphate + H2O + Oxygen <=> Pyridoxal phosphate + Ammonia + Hydrogen peroxide (R00277, EC 1.4.3.5). Catalysed by pyridoxamine 5'-phosphate oxidase: 124832173.
- Pyridoxamine phosphate <=> Pyridoxamine. ATP + Pyridoxamine <=> ADP + Pyridoxamine phosphate (R02493, EC 2.7.1.35). Catalysed by pyridoxine kinase: 124824927, SOS4.
- Pyridoxamine phosphate <=> Pyridoxamine. Pyridoxamine + Orthophosphate <=> Pyridoxamine phosphate + H2O (R02494, EC 3.1.3.74). Catalysed by pyridoxal phosphate phosphatase PHOSPHO2: 124823263, 124842613, 124842622, 124842629, 124843842, 124843845.
- D-Gluconic acid <=> 6-Phospho-D-gluconate. ATP + D-Gluconic acid <=> ADP + 6-Phospho-D-gluconate (R01737, EC 2.7.1.12). Catalysed by gluconokinase: LOC124827588 (124827588), LOC148206202 (148206202).
- O-Phospho-L-serine <=> L-Cysteine. O-Phospho-L-serine + Hydrogen sulfide <=> L-Cysteine + Orthophosphate (R07274, EC 2.5.1.47). Catalysed by cysteine synthase: 124820421, 124821101, 124824772, 124838353, 124841708, 124844490.
- 4-Amino-5-aminomethyl-2-methylpyrimidine <=> 4-Amino-5-hydroxymethyl-2-methylpyrimidine. 4-Amino-5-aminomethyl-2-methylpyrimidine + H2O <=> 4-Amino-5-hydroxymethyl-2-methylpyrimidine + Ammonia (R09993, EC 3.5.99.-). Catalysed by thiamine phosphate phosphatase / amino-HMP aminohydrolase: 124834454.
- Androstenedione <=> 5alpha-Androstane-3,17-dione. 5alpha-Androstane-3,17-dione + NADP+ <=> Androstenedione + NADPH + H+ (R10242, EC 1.3.1.22). Catalysed by 3-oxo-5-alpha-steroid 4-dehydrogenase 3 / polyprenol reductase: 124825800.
- Estrone <=> Estradiol-17beta. Estradiol-17beta + NAD+ <=> Estrone + NADH + H+ (R02352, EC 1.1.1.62). Catalysed by 17beta-estradiol 17-dehydrogenase / very-long-chain 3-oxoacyl-CoA reductase: 124831480, 124847606, 124847628, 124847629.
- Estriol <=> 16alpha-Hydroxyestrone. Estriol + NAD+ <=> 16alpha-Hydroxyestrone + NADH + H+ (R04681, EC 1.1.1.62). Catalysed by 17beta-estradiol 17-dehydrogenase / very-long-chain 3-oxoacyl-CoA reductase: 124831480, 124847606, 124847628, 124847629.
- Estriol <=> 16alpha-Hydroxyestrone. Estriol + NADP+ <=> 16alpha-Hydroxyestrone + NADPH + H+ (R04682, EC 1.1.1.62). Catalysed by 17beta-estradiol 17-dehydrogenase / very-long-chain 3-oxoacyl-CoA reductase: 124831480, 124847606, 124847628, 124847629.
- Estrone <=> Estradiol-17beta. Estradiol-17beta + NADP+ <=> Estrone + NADPH + H+ (R02353, EC 1.1.1.62). Catalysed by 17beta-estradiol 17-dehydrogenase / very-long-chain 3-oxoacyl-CoA reductase: 124831480, 124847606, 124847628, 124847629.
- Thymidine <=> dTMP. ATP + Thymidine <=> ADP + dTMP (R01567, EC 2.7.1.21). Catalysed by thymidine kinase: 124825333, 124839439.
- dTMP <=> dTDP. dTDP + H2O <=> dTMP + Orthophosphate (R02092, EC 3.6.1.5). Catalysed by apyrase: 124820364, 124842850; apyrase: 124824691, 124830899, 124840141, 124840142, 124840143.
- dTDP <=> dTTP. dTTP + H2O <=> dTDP + Orthophosphate (R02095, EC 3.6.1.5). Catalysed by apyrase: 124820364, 124842850; apyrase: 124824691, 124830899, 124840141, 124840142, 124840143.
- dTTP <=> dTMP. dTTP + H2O <=> dTMP + Diphosphate (R11323, EC 3.6.1.9). Catalysed by ectonucleotide pyrophosphatase/phosphodiesterase family member 1/3: LOC124845738.
- Thymidine <=> dTMP. dTMP + H2O <=> Thymidine + Orthophosphate (R01569, EC 3.1.3.5, 3.1.3.89). Catalysed by 5'/3'-nucleotidase: 124839302, 124841718, 124843855, 124848253; 5'-deoxynucleotidase: 124829615, 124834320.
- 8-Amino-7-oxononanoate <=> 7,8-Diaminononanoate. Spermidine + 8-Amino-7-oxononanoate <=> N-(3-Aminopropyl)-4-aminobutanal + 7,8-Diaminononanoate (R13517, EC 2.6.1.127). Catalysed by bifunctional dethiobiotin synthetase / spermidine---8-amino-7-oxononanoate transaminase: BIO1.
- 7,8-Diaminononanoate <=> 8-Amino-7-(carboxyamino)nonanoate. 7,8-Diaminononanoate + CO2 <=> 8-Amino-7-(carboxyamino)nonanoate (R12933, EC 6.3.3.3). Catalysed by bifunctional dethiobiotin synthetase / spermidine---8-amino-7-oxononanoate transaminase: BIO1.
- Biotin <=> Biotinyl-5'-AMP. ATP + Biotin <=> Diphosphate + Biotinyl-5'-AMP (R01074, EC 6.3.4.10, 6.3.4.11, 6.3.4.15, 6.3.4.9). Catalysed by biotin---protein ligase: LOC124845440 (124845440).
- Biotinyl-5'-AMP <=> Holo-[carboxylase]. Biotinyl-5'-AMP + Apo-[carboxylase] <=> AMP + Holo-[carboxylase] (R05145, EC 6.3.4.10, 6.3.4.11, 6.3.4.15, 6.3.4.9). Catalysed by biotin---protein ligase: LOC124845440.
- Allantoate <=> (S)-Ureidoglycine. Allantoate + H2O <=> (S)-Ureidoglycine + Ammonia + CO2 (R02423, EC 3.5.3.9). Catalysed by allantoate deiminase: AAH (124838905).
- (S)-Ureidoglycine <=> (S)-Ureidoglycolate. (S)-Ureidoglycine + H2O <=> (S)-Ureidoglycolate + Ammonia (R05554, EC 3.5.3.26). Catalysed by (S)-ureidoglycine aminohydrolase: UGLYAH (124824462).
- (S)-Ureidoglycolate <=> Ammonia + Glyoxylate. (S)-Ureidoglycolate + H2O <=> Glyoxylate + 2 Ammonia + CO2 (R00469, EC 3.5.1.116). Catalysed by ureidoglycolate amidohydrolase: 124845965.
- Urea <=> HCO3-. Urea + 2 H2O <=> HCO3- + 2 Ammonia (R13420, EC 3.5.1.5). Catalysed by urease: URE (124820682).
- HCO3- <=> CO2. HCO3- + H+ <=> CO2 + H2O (R10092, EC 4.2.1.1). Catalysed by carbonic anhydrase: 124819793, 124819794, 124825468, 124831145, 124834368, 124836727; carbonic anhydrase: LOC124822509 (124822509), LOC124822892 (124822892), LOC124823812 (124823812), LOC124831693 (124831693), LOC124833711 (124833711), LOC124846853 (124846853), LOC124846866 (124846866), LOC148191753 (148191753), LOC148191754 (148191754), LOC148193839 (148193839), LOC148194270 (148194270), LOC148194271 (148194271).
- ADP-glucose <=> D-Glucose 1-phosphate. ADP-glucose + H2O <=> AMP + D-Glucose 1-phosphate (R00951, EC 3.6.1.21). Catalysed by ADP-sugar diphosphatase: 124821148.
- Starch <=> Dextrin. Starch <=> Dextrin + Maltose (R02112, EC 3.2.1.1, 3.2.1.2). Catalysed by alpha-amylase: 124820959, 124822438, AMY2 (124830303), 124830304, 124843444, AMY3 (124843445), AMY1 (124848146); beta-amylase: BAM1 (124819900), BAM7 (124820629), LOC124821204 (124821204), BMY2 (124821657), LOC124824227 (124824227), CT-BMY (124826855), 124834797, LOC124843383 (124843383), 124843384, LOC124848934 (124848934), LOC148191942 (148191942), LOC148197099 (148197099), LOC148200847 (148200847).
- Maltodextrin <=> Maltose. Maltodextrin + H2O <=> Maltose (R11262, EC 3.2.1.1, 3.2.1.2). Catalysed by alpha-amylase: 124820959, 124822438, AMY2, 124830304, 124843444, AMY3, AMY1; beta-amylase: BAM1, BAM7, LOC124821204, BMY2, LOC124824227, CT-BMY, 124834797, LOC124843383, 124843384, LOC124848934, LOC148191942, LOC148197099, LOC148200847.
- Maltose <=> D-Glucose. Maltose + H2O <=> 2 D-Glucose (R00028, EC 3.2.1.20). Catalysed by alpha-glucosidase: 124826563, 124826564.
- Maltose <=> D-Glucose. Amylose + n D-Glucose <=> n Maltose (R05196, EC 2.4.1.25). Catalysed by 4-alpha-glucanotransferase: DPE2, DPE1.
- 6-Pyruvoyltetrahydropterin <=> 6-Lactoyl-5,6,7,8-tetrahydropterin. 6-Lactoyl-5,6,7,8-tetrahydropterin + NADP+ <=> 6-Pyruvoyltetrahydropterin + NADPH + H+ (R04285, EC 1.1.1.184). Catalysed by carbonyl reductase 1: 124827144, 124841266, 124841634.
- 7,8-Dihydrobiopterin <=> Sepiapterin. 7,8-Dihydrobiopterin + NADP+ <=> Sepiapterin + NADPH + H+ (R02975, EC 1.1.1.184). Catalysed by carbonyl reductase 1: 124827144, 124841266, 124841634.
- 4a-Hydroxytetrahydrobiopterin <=> Dihydrobiopterin. 4a-Hydroxytetrahydrobiopterin <=> Dihydrobiopterin + H2O (R04734, EC 4.2.1.96). Catalysed by 4a-hydroxytetrahydrobiopterin dehydratase: 124831325, 124833200, 124845313.
- O-Acetyl-L-serine <=> S-Sulfo-L-cysteine. O-Acetyl-L-serine + Thiosulfate <=> S-Sulfo-L-cysteine + Acetate (R03132, EC 2.5.1.144). Catalysed by S-sulfo-L-cysteine synthase (O-acetyl-L-serine-dependent): LOC124825743 (124825743).
- Naringenin <=> Naringenin 7-O-beta-D-glucoside. Naringenin 7-O-beta-D-glucoside + H2O <=> Naringenin + beta-D-Glucose (R13081, EC 3.2.1.21). Catalysed by beta-glucosidase: 124821796, 124828372, 124828569, 124834839, 124834840, 124845272, 124847093; beta-glucosidase: 124832147, 124832662, 124833014, 124833670, 124833707, 124843370, 124843371.
- Apigenin <=> Luteolin. Apigenin + [Reduced NADPH---hemoprotein reductase] + Oxygen <=> Luteolin + [Oxidized NADPH---hemoprotein reductase] + H2O (R06537, EC 1.14.14.82). Catalysed by flavonoid 3'-monooxygenase: 124828505, 124830858, 124830859.
- Tyramine <=> 4-Hydroxyphenylacetaldehyde. Tyramine + H2O + Oxygen <=> 4-Hydroxyphenylacetaldehyde + Ammonia + Hydrogen peroxide (R02382, EC 1.4.3.21). Catalysed by primary-amine oxidase: LOC124819667, LOC124822783, 124822796, LOC124822804, LOC124822812, AO1, LOC124823883, LOC124835471, LOC124845771, LOC124845772, LOC124847846, LOC148193349, LOC148204114.
- 1,3-Diaminopropane <=> 3-Aminopropanal. 1,3-Diaminopropane + Oxygen + H2O <=> 3-Aminopropanal + Ammonia + Hydrogen peroxide (R03139, EC 1.4.3.21). Catalysed by primary-amine oxidase: LOC124819667, LOC124822783, 124822796, LOC124822804, LOC124822812, AO1, LOC124823883, LOC124835471, LOC124845771, LOC124845772, LOC124847846, LOC148193349, LOC148204114.
- (S)-4-Hydroxymandelonitrile <=> Dhurrin. Dhurrin + H2O <=> (S)-4-Hydroxymandelonitrile + beta-D-Glucose (R10035, EC 3.2.1.21). Catalysed by beta-glucosidase: LOC124819789, BGLU41, LOC124821251, 124821903, LOC124822225, LOC124824993, LOC124824994, 124824996, LOC124825229, LOC124826230, LOC124836467, 124837035, LOC124837353, LOC124837386, LOC124843766, LOC124847952, LOC124847953, LOC124847955, LOC124848685, LOC124848826, LOC124848827, LOC124848833; beta-glucosidase: 124821796, 124828372, 124828569, 124834839, 124834840, 124845272, 124847093; beta-glucosidase: 124832147, 124832662, 124833014, 124833670, 124833707, 124843370, 124843371.
- Sphinganine <=> Sphinganine 1-phosphate. ATP + Sphinganine <=> ADP + Sphinganine 1-phosphate (R02976, EC 2.7.1.91). Catalysed by sphingosine kinase: LOC124827210, 124827211, LOC124835280.
- Sphinganine 1-phosphate <=> Ethanolamine phosphate. Sphinganine 1-phosphate <=> Ethanolamine phosphate + Hexadecanal (R02464, EC 4.1.2.27). Catalysed by sphinganine-1-phosphate aldolase: DPL1.
- Sphinganine <=> Dihydroceramide. Dihydroceramide + H2O <=> Fatty acid + Sphinganine (R06518, EC 3.5.1.23). Catalysed by dihydroceramidase: LOC124833659 (124833659), LOC124845139 (124845139); neutral ceramidase: 124823179, 124834190, 124845340.
- Dihydroceramide <=> Phytoceramide. Dihydroceramide + 2 Ferrocytochrome b5 + Oxygen + 2 H+ <=> Phytoceramide + 2 Ferricytochrome b5 + H2O (R06526, EC 1.14.18.5). Catalysed by sphinganine C4-monooxygenase: 124833414, 124838006.
- Sphinganine <=> Phytosphingosine. Sphinganine + 2 Ferrocytochrome b5 + Oxygen + 2 H+ <=> Phytosphingosine + 2 Ferricytochrome b5 + H2O (R06525, EC 1.14.18.5). Catalysed by sphinganine C4-monooxygenase: 124833414, 124838006.
- Phytosphingosine <=> Phytoceramide. Phytoceramide + H2O <=> Fatty acid + Phytosphingosine (R06528, EC 3.5.1.23). Catalysed by neutral ceramidase: 124823179, 124834190, 124845340.
- N-Acylsphingosine <=> Ceramide 1-phosphate. ATP + N-Acylsphingosine <=> ADP + Ceramide 1-phosphate (R01495, EC 2.7.1.138). Catalysed by ceramide kinase: ACD5 (124824673).
- N-Acylsphingosine <=> Sphingosine. Acyl-CoA + Sphingosine <=> CoA + N-Acylsphingosine (R01496, EC 2.3.1.291). Catalysed by ceramide synthase: LOH2.
- N-Acylsphingosine <=> Glucosylceramide. Glucosylceramide + H2O <=> D-Glucose + N-Acylsphingosine (R01498, EC 3.2.1.45). Catalysed by non-lysosomal glucosylceramidase: 124833630, 124837424.
- S-(Hydroxymethyl)glutathione <=> S-Formylglutathione. S-(Hydroxymethyl)glutathione + NAD+ <=> S-Formylglutathione + NADH + H+ (R06983, EC 1.1.1.284). Catalysed by S-(hydroxymethyl)glutathione dehydrogenase / alcohol dehydrogenase: HOT5, 124823947, 124845024, 124845339.
- S-Formylglutathione <=> Formate. S-Formylglutathione + H2O <=> Formate + Glutathione (R00527, EC 3.1.2.12). Catalysed by S-formylglutathione hydrolase: SFGH (124846641).
- (GlcNAc)2 (Man)5 (Asn)1 <=> (GlcNAc)3 (Man)5 (Asn)1. UDP-N-acetyl-D-glucosamine + G00012 <=> UDP + G00013 (R05983, EC 2.4.1.101). Catalysed by alpha-1,3-mannosyl-glycoprotein beta-1,2-N-acetylglucosaminyltransferase: CGL1 (124832268).
- D-Galacturonate <=> 1-Phospho-alpha-D-galacturonate. ATP + D-Galacturonate <=> ADP + 1-Phospho-alpha-D-galacturonate (R01980, EC 2.7.1.44). Catalysed by galacturonokinase: GALAK (124845737).
- Molybdoenzyme molybdenum cofactor <=> Thio-molybdenum cofactor. Molybdoenzyme molybdenum cofactor + L-Cysteine + Reduced acceptor + H+ <=> Thio-molybdenum cofactor + L-Alanine + H2O + Acceptor (R11583, EC 2.8.1.9). Catalysed by molybdenum cofactor sulfurtransferase: ABA3 (124830591).
- Dopamine <=> 3,4-Dihydroxyphenylacetaldehyde. Dopamine + H2O + Oxygen <=> 3,4-Dihydroxyphenylacetaldehyde + Ammonia + Hydrogen peroxide (R04300, EC 1.4.3.21). Catalysed by primary-amine oxidase: LOC124819667, LOC124822783, 124822796, LOC124822804, LOC124822812, AO1, LOC124823883, LOC124835471, LOC124845771, LOC124845772, LOC124847846, LOC148193349, LOC148204114.
- gamma-L-Glutamyl-L-cysteine <=> 5-Oxoproline + L-Cysteine (R02743, EC 4.3.2.9). Catalysed by gamma-glutamylcyclotransferase, plant: 124821495, 124846567, 124846568.
- 5-Oxoproline <=> L-Glutamate. ATP + 5-Oxoproline + 2 H2O <=> ADP + Orthophosphate + L-Glutamate (R00251, EC 3.5.2.9). Catalysed by 5-oxoprolinase (ATP-hydrolysing): OXP1 (124840847).
- Propanoate <=> Propanoyl-CoA. ATP + Propanoate + CoA <=> AMP + Diphosphate + Propanoyl-CoA (R00925, EC 6.2.1.1). Catalysed by acetyl-CoA synthetase: ACS.
- D-Tagatose 6-phosphate <=> D-Tagatose 1,6-bisphosphate. D-Tagatose 6-phosphate + ATP <=> D-Tagatose 1,6-bisphosphate + ADP (R03236, EC 2.7.1.11). Catalysed by 6-phosphofructokinase 1: 124820241, PFK2, 124830951, PFK1, 124841984, 124844333, 124845858.
- D-Tagatose 6-phosphate <=> D-Tagatose 1,6-bisphosphate. CTP + D-Tagatose 6-phosphate <=> CDP + D-Tagatose 1,6-bisphosphate (R03237, EC 2.7.1.11). Catalysed by 6-phosphofructokinase 1: 124820241, PFK2, 124830951, PFK1, 124841984, 124844333, 124845858.
- D-Tagatose 6-phosphate <=> D-Tagatose 1,6-bisphosphate. UTP + D-Tagatose 6-phosphate <=> UDP + D-Tagatose 1,6-bisphosphate (R03238, EC 2.7.1.11). Catalysed by 6-phosphofructokinase 1: 124820241, PFK2, 124830951, PFK1, 124841984, 124844333, 124845858.
- D-Tagatose 6-phosphate <=> D-Tagatose 1,6-bisphosphate. ITP + D-Tagatose 6-phosphate <=> IDP + D-Tagatose 1,6-bisphosphate (R03239, EC 2.7.1.11). Catalysed by 6-phosphofructokinase 1: 124820241, PFK2, 124830951, PFK1, 124841984, 124844333, 124845858.
- 1D-myo-Inositol 1,4-bisphosphate <=> myo-Inositol 4-phosphate. 1D-myo-Inositol 1,4-bisphosphate + H2O <=> myo-Inositol 4-phosphate + Orthophosphate (R03393, EC 3.1.3.57). Catalysed by 3'(2'), 5'-bisphosphate nucleotidase / inositol polyphosphate 1-phosphatase: SAL1.
- myo-Inositol 4-phosphate <=> myo-Inositol. myo-Inositol 4-phosphate + H2O <=> myo-Inositol + Orthophosphate (R01186, EC 3.1.3.25). Catalysed by myo-inositol-1(or 4)-monophosphatase: IMPL1, 124845166; inositol-phosphate phosphatase / L-galactose 1-phosphate phosphatase: LOC124836571, LOC124839448; inositol-phosphate phosphatase / L-galactose 1-phosphate phosphatase / histidinol-phosphatase: IMPL2.
- D-myo-Inositol 1,4,5-trisphosphate <=> 1D-myo-Inositol 1,3,4,5-tetrakisphosphate. 1D-myo-Inositol 1,3,4,5-tetrakisphosphate + H2O <=> D-myo-Inositol 1,4,5-trisphosphate + Orthophosphate (R03434, EC 3.1.3.62). Catalysed by multiple inositol-polyphosphate phosphatase / 2,3-bisphosphoglycerate 3-phosphatase: LOC124831184.
- 1D-myo-Inositol 1,3,4,5-tetrakisphosphate <=> 1D-myo-Inositol 1,3,4-trisphosphate. ATP + 1D-myo-Inositol 1,3,4-trisphosphate <=> ADP + 1D-myo-Inositol 1,3,4,5-tetrakisphosphate (R03428, EC 2.7.1.159). Catalysed by inositol-1,3,4-trisphosphate 5/6-kinase / inositol-tetrakisphosphate 1-kinase: LOC124822562, 124823644, LOC124823646, 124831388, LOC124831389, 124840592, LOC124841986; inositol-1,3,4-trisphosphate 5/6-kinase: ITPK4.
- D-myo-Inositol 1,4,5-trisphosphate <=> 1D-myo-Inositol 1,4,5,6-tetrakisphosphate. ATP + D-myo-Inositol 1,4,5-trisphosphate <=> ADP + 1D-myo-Inositol 1,4,5,6-tetrakisphosphate (R05800, EC 2.7.1.151). Catalysed by inositol-polyphosphate multikinase: LOC124822763, 124830293, 124839639.
- 1D-myo-Inositol 1,4,5,6-tetrakisphosphate <=> 1D-myo-Inositol 1,3,4,5,6-pentakisphosphate. ATP + 1D-myo-Inositol 1,4,5,6-tetrakisphosphate <=> ADP + 1D-myo-Inositol 1,3,4,5,6-pentakisphosphate (R05801, EC 2.7.1.151). Catalysed by inositol-polyphosphate multikinase: LOC124822763, 124830293, 124839639.
- 1D-myo-Inositol 3-phosphate <=> myo-Inositol. ATP + myo-Inositol <=> ADP + 1D-myo-Inositol 3-phosphate (R07279, EC 2.7.1.64). Catalysed by 1D-myo-inositol 3-kinase: MIK (124847201).
- Agmatine <=> N-Carbamoylputrescine. Agmatine + H2O <=> N-Carbamoylputrescine + Ammonia (R01416, EC 3.5.3.12). Catalysed by agmatine deiminase: EMB1873 (124834795).
- N-Carbamoylputrescine <=> Putrescine. N-Carbamoylputrescine + H2O <=> Putrescine + CO2 + Ammonia (R01152, EC 3.5.1.53). Catalysed by N-carbamoylputrescine amidase: NLP1 (124822862).
- 4-Aminobutyraldehyde <=> 4-Aminobutanoate. 4-Aminobutyraldehyde + NADP+ + H2O <=> 4-Aminobutanoate + NADPH + H+ (R01986, EC 1.2.1.3). Catalysed by aldehyde dehydrogenase (NAD+): ALDH3F1, 124823127, 124825196, 124829944, 124832332, 124833004, 124834421, 124838651, 124839476, 124848699; aldehyde dehydrogenase family 7 member A1: 124819683.
- 4-Aminobutyraldehyde <=> 4-Aminobutanoate. 4-Aminobutyraldehyde + NAD+ + H2O <=> 4-Aminobutanoate + NADH + H+ (R02549, EC 1.2.1.3). Catalysed by aldehyde dehydrogenase (NAD+): ALDH3F1, 124823127, 124825196, 124829944, 124832332, 124833004, 124834421, 124838651, 124839476, 124848699; aldehyde dehydrogenase family 7 member A1: 124819683.
- N-Methylputrescine <=> 1-Methylpyrrolinium. N-Methylputrescine + Oxygen + H+ <=> 1-Methylpyrrolinium + Hydrogen peroxide + Ammonia (R04027, EC 1.4.3.21). Catalysed by primary-amine oxidase: LOC124819667, LOC124822783, 124822796, LOC124822804, LOC124822812, AO1, LOC124823883, LOC124835471, LOC124845771, LOC124845772, LOC124847846, LOC148193349, LOC148204114.
- Spermidine <=> 1,3-Diaminopropane + 4-Aminobutyraldehyde. Spermidine + Oxygen + H2O <=> 1,3-Diaminopropane + 4-Aminobutyraldehyde + Hydrogen peroxide (R01914, EC 1.5.3.14). Catalysed by polyamine oxidase: PAO1.
- Spermidine <=> Putrescine. Spermidine + Oxygen + H2O <=> Putrescine + 3-Aminopropanal + Hydrogen peroxide (R09077, EC 1.5.3.17). Catalysed by polyamine oxidase: 124830148, PAO4, 124835321, 124847382.
- 3,4-Dihydroxymandelaldehyde <=> 3,4-Dihydroxyphenylethyleneglycol. 3,4-Dihydroxyphenylethyleneglycol + NAD+ <=> 3,4-Dihydroxymandelaldehyde + NADH + H+ (R04880, EC 1.1.1.1). Catalysed by alcohol dehydrogenase: LOC124821241, LOC124821614, LOC124840113; S-(hydroxymethyl)glutathione dehydrogenase / alcohol dehydrogenase: HOT5, 124823947, 124845024, 124845339; alcohol dehydrogenase class-P: LOC124821241, LOC124821614, LOC124840113, LOC124819452 (124819452), LOC124822401 (124822401), LOC124841115 (124841115), LOC124842241 (124842241), LOC148193165 (148193165).
- L-Glutamate 5-semialdehyde <=> L-Glutamate. L-Glutamate 5-semialdehyde + NAD+ + H2O <=> L-Glutamate + NADH + H+ (R00245, EC 1.2.1.88). Catalysed by 1-pyrroline-5-carboxylate dehydrogenase: ALDH12A1.
- 3'-Phosphoadenylyl sulfate <=> Adenylyl sulfate. 3'-Phosphoadenylyl sulfate + H2O <=> Adenylyl sulfate + Orthophosphate (R00508, EC 3.1.3.7). Catalysed by 3'(2'), 5'-bisphosphate nucleotidase: 124820282, HL (124827734), 124827735, 124830161, 124831607; 3'(2'), 5'-bisphosphate nucleotidase / inositol polyphosphate 1-phosphatase: SAL1.
- alpha-D-Galactose 1-phosphate <=> UDP-alpha-D-galactose. UTP + alpha-D-Galactose 1-phosphate <=> Diphosphate + UDP-alpha-D-galactose (R00502, EC 2.7.7.64). Catalysed by UDP-sugar pyrophosphorylase: USP.
- UDP-L-arabinose <=> UDP-L-arabinofuranose (R09009, EC 5.4.99.30). Catalysed by reversibly glycosylated polypeptide / UDP-arabinopyranose mutase: 124831173, 124832528, 124833930, 124840037.
- Arabinan <=> L-Arabinose. Arabinan + H2O <=> Arabinan + L-Arabinose (R01762, EC 3.2.1.55). Catalysed by alpha-L-arabinofuranosidase: 124822604, 124825241, 124825242, 124848469.
- UDP-D-galacturonate <=> Pectin. n UDP-D-galacturonate <=> n UDP + Pectin (R05191, EC 2.4.1.43). Catalysed by alpha-1,4-galacturonosyltransferase: GAUT9 (124820602), 124820858, 124821044, 124823342, 124824343, GAUT7 (124826908), 124830189, QUA1 (124831442), GAUT3 (124832267), 124832567, 124835267, 124836635, 124847080, 124848628.
- Lactose <=> alpha-D-Glucose + D-Galactose. Lactose + H2O <=> alpha-D-Glucose + D-Galactose (R01678, EC 3.2.1.23). Catalysed by beta-galactosidase: BGAL17.
- UDP-alpha-D-galactose <=> alpha-D-Galactosyl-(1->3)-1D-myo-inositol. UDP-alpha-D-galactose + myo-Inositol <=> UDP + alpha-D-Galactosyl-(1->3)-1D-myo-inositol (R01192, EC 2.4.1.123). Catalysed by inositol 3-alpha-galactosyltransferase: 124826345, 124827413, GOLS1 (124836611).
- alpha-D-Galactosyl-(1->3)-1D-myo-inositol <=> Raffinose. alpha-D-Galactosyl-(1->3)-1D-myo-inositol + Sucrose <=> myo-Inositol + Raffinose (R02411, EC 2.4.1.82). Catalysed by raffinose synthase: 124821531, 124829020, 124840708, 124840772, 124846339.
- Raffinose <=> Sucrose. Raffinose + H2O <=> D-Galactose + Sucrose (R01103, EC 3.2.1.22). Catalysed by alpha-galactosidase: AGAL2 (124825704), LOC124828891 (124828891), 124835667, LOC124835668 (124835668).
- Raffinose <=> Melibiose. Raffinose + H2O <=> Melibiose + D-Fructose (R02410, EC 3.2.1.26). Catalysed by beta-fructofuranosidase: 124822002, 124830982, 124832654, 124832655, 124834921, 124841370, 124841653, 124841660, 124843857; beta-fructofuranosidase: LOC124823131, LOC124827406, LOC124835377, LOC124837302, LOC124843639, LOC124848116, LOC148194494.
- Melibiose <=> D-Glucose. Melibiose + H2O <=> D-Galactose + D-Glucose (R01101, EC 3.2.1.22). Catalysed by alpha-galactosidase: AGAL2, LOC124828891, 124835667, LOC124835668.
- Raffinose <=> Stachyose. alpha-D-Galactosyl-(1->3)-1D-myo-inositol + Raffinose <=> myo-Inositol + Stachyose (R03418, EC 2.4.1.67). Catalysed by stachyose synthetase: STS (124838988).
- Stachyose <=> D-Gal alpha 1->6D-Gal alpha 1->6D-Glucose. Stachyose + H2O <=> D-Gal alpha 1->6D-Gal alpha 1->6D-Glucose + D-Fructose (R03635, EC 3.2.1.26). Catalysed by beta-fructofuranosidase: 124822002, 124830982, 124832654, 124832655, 124834921, 124841370, 124841653, 124841660, 124843857; beta-fructofuranosidase: LOC124823131, LOC124827406, LOC124835377, LOC124837302, LOC124843639, LOC124848116, LOC148194494.
- D-Gal alpha 1->6D-Gal alpha 1->6D-Glucose <=> D-Galactose. D-Gal alpha 1->6D-Gal alpha 1->6D-Glucose + H2O <=> D-Galactose + Melibiose (R05549, EC 3.2.1.22). Catalysed by alpha-galactosidase: AGAL2, LOC124828891, 124835667, LOC124835668.
- Raffinose <=> Stachyose. Stachyose + H2O <=> Raffinose + D-Galactose (R03634, EC 3.2.1.22). Catalysed by alpha-galactosidase: AGAL2, LOC124828891, 124835667, LOC124835668.
- 1-Alkyl-2-acylglycerol <=> 1-Alkyl-2-acylglycerophosphoethanolamine. CDP-ethanolamine + 1-Alkyl-2-acylglycerol <=> CMP + 1-Alkyl-2-acylglycerophosphoethanolamine (R06364, EC 2.7.8.1). Catalysed by ethanolaminephosphotransferase: 124847935.
- sn-Glycerol 3-phosphate <=> Glycerol. sn-Glycerol 3-phosphate + H2O <=> Glycerol + Orthophosphate (R00841, EC 3.1.3.21). Catalysed by (DL)-glycerol-3-phosphatase: 124827489, 124827495.
- sn-Glycerol 3-phosphate <=> Glycerone phosphate. sn-Glycerol 3-phosphate + NAD+ <=> Glycerone phosphate + NADH + H+ (R00842, EC 1.1.1.8). Catalysed by glycerol-3-phosphate dehydrogenase (NAD+): 124820783, 124822654, GLY1 (124835537), 124842494, 124846642, 124846854.
- sn-Glycerol 3-phosphate <=> Glycerol. ATP + Glycerol <=> ADP + sn-Glycerol 3-phosphate (R00847, EC 2.7.1.30). Catalysed by glycerol kinase: NHO1 (124835929), 124836039, 124836073.
- sn-Glycerol 3-phosphate <=> Glycerone phosphate. sn-Glycerol 3-phosphate + FAD <=> Glycerone phosphate + FADH2 (R00848, EC 1.1.5.3). Catalysed by glycerol-3-phosphate dehydrogenase: SDP6 (124845543), 124847291.
- 2-Acetyl-1-alkyl-sn-glycero-3-phosphocholine <=> 1-Organyl-2-lyso-sn-glycero-3-phosphocholine. Acetyl-CoA + 1-Organyl-2-lyso-sn-glycero-3-phosphocholine <=> CoA + 2-Acetyl-1-alkyl-sn-glycero-3-phosphocholine (R03437, EC 2.3.1.67). Catalysed by lysophosphatidylcholine acyltransferase / lyso-PAF acetyltransferase: 124828019, 124839812, 124839813, 124844436; lysophospholipid acyltransferase: 124838462, 124838548.
- 1-Organyl-2-lyso-sn-glycero-3-phosphocholine <=> 1-Radyl-2-acyl-sn-glycero-3-phosphocholine. Acyl-CoA + 1-Organyl-2-lyso-sn-glycero-3-phosphocholine <=> CoA + 1-Radyl-2-acyl-sn-glycero-3-phosphocholine (R03438, EC 2.3.1.23). Catalysed by lysophosphatidylcholine acyltransferase / lyso-PAF acetyltransferase: 124828019, 124839812, 124839813, 124844436.
- 1-Organyl-2-lyso-sn-glycero-3-phosphocholine <=> 1-Radyl-2-acyl-sn-glycero-3-phosphocholine. 1-Radyl-2-acyl-sn-glycero-3-phosphocholine + H2O <=> 1-Organyl-2-lyso-sn-glycero-3-phosphocholine + Carboxylate (R07387, EC 3.1.1.4). Catalysed by secretory phospholipase A2: PLA2-ALPHA; TAG lipase / steryl ester hydrolase / phospholipase A2 / LPA acyltransferase: 124835292, 124839678.

Name of this pathway: Metabolic pathways - Vigna umbellata (ricebean)
KEGG pathway vum01100
